Biosynthesis of nucleotide sugars - Saccharolobus sp. A20
KEGG pathway sula01250
Organism: Saccharolobus sp. A20 (Prokaryotes > Archaea > Thermoproteota > Saccharolobus)
Derived from the reference map by orthology, which does not show that the pathway is active here.
Class: Pathway map

UDP-GalNAc biosynthesis, Fru-6P => UDP-GalNAc (module M01002, complete in this genome):
(1) D-Fructose 6-phosphate => D-Glucosamine 6-phosphate. L-Glutamine + D-Fructose 6-phosphate <=> L-Glutamate + D-Glucosamine 6-phosphate (R00768, EC 2.6.1.16). Catalysed by glutamine---fructose-6-phosphate transaminase (isomerizing): BFU36_03935, BFU36_08990.
(2) D-Glucosamine 6-phosphate <=> D-Galactosamine 6-phosphate (R12220, EC 5.1.3.42). Catalysed by D-glucosamine-6-phosphate 4-epimerase: BFU36_10060.
(3) D-Galactosamine 6-phosphate <=> alpha-D-Galactosamine 1-phosphate (R12221, EC 5.4.2.13). Catalysed by phosphogalactosamine/phosphoglucosamine mutase: BFU36_04880.
(4) alpha-D-Galactosamine 1-phosphate => N-Acetyl-alpha-D-galactosamine 1-phosphate. Acetyl-CoA + alpha-D-Galactosamine 1-phosphate <=> CoA + N-Acetyl-alpha-D-galactosamine 1-phosphate (R12242, EC 2.3.1.276). Catalysed by UDP-N-acetylglucosamine diphosphorylase / glucose-1-phosphate thymidylyltransferase / UDP-N-acetylgalactosamine diphosphorylase / glucosamine-1-phosphate N-acetyltransferase / galactosamine-1-phosphate N-acetyltransferase: BFU36_02350.
(5) N-Acetyl-alpha-D-galactosamine 1-phosphate => UDP-N-acetyl-D-galactosamine. UTP + N-Acetyl-alpha-D-galactosamine 1-phosphate <=> Diphosphate + UDP-N-acetyl-D-galactosamine (R10183, EC 2.7.7.83). Catalysed by UDP-N-acetylglucosamine diphosphorylase / glucose-1-phosphate thymidylyltransferase / UDP-N-acetylgalactosamine diphosphorylase / glucosamine-1-phosphate N-acetyltransferase / galactosamine-1-phosphate N-acetyltransferase: BFU36_02350.

dTDP-L-Rha biosynthesis, Glc-1P => dTDP-L-Rha (module M00793, complete in this genome):
(1) D-Glucose 1-phosphate => dTDP-glucose. dTTP + D-Glucose 1-phosphate <=> Diphosphate + dTDP-glucose (R02328, EC 2.7.7.24). Catalysed by glucose-1-phosphate thymidylyltransferase: BFU36_03940, BFU36_11885; UDP-N-acetylglucosamine diphosphorylase / glucose-1-phosphate thymidylyltransferase / UDP-N-acetylgalactosamine diphosphorylase / glucosamine-1-phosphate N-acetyltransferase / galactosamine-1-phosphate N-acetyltransferase: BFU36_02350.
(2) dTDP-glucose => dTDP-4-oxo-6-deoxy-D-glucose. dTDP-glucose <=> dTDP-4-oxo-6-deoxy-D-glucose + H2O (R06513, EC 4.2.1.46). Catalysed by dTDP-glucose 4,6-dehydratase: BFU36_11880.
(3) dTDP-4-oxo-6-deoxy-D-glucose <=> dTDP-4-dehydro-beta-L-rhamnose (R06514, EC 5.1.3.13). Catalysed by dTDP-4-dehydrorhamnose 3,5-epimerase: BFU36_11875.
(4) dTDP-4-dehydro-beta-L-rhamnose => dTDP-L-rhamnose. dTDP-L-rhamnose + NADP+ <=> dTDP-4-dehydro-beta-L-rhamnose + NADPH + H+ (R02777, EC 1.1.1.133). Catalysed by dTDP-4-dehydrorhamnose reductase: BFU36_09875, BFU36_11890.

UDP-GlcNAc biosynthesis, prokaryotes, Fru-6P => UDP-GlcNAc (module M00909, complete in this genome):
(1) D-Fructose 6-phosphate => D-Glucosamine 6-phosphate. Reaction R00768 (BFU36_03935, BFU36_08990), as in step 1 of module M01002.
(2) D-Glucosamine 6-phosphate => alpha-D-Glucosamine 1-phosphate. alpha-D-Glucosamine 1-phosphate <=> D-Glucosamine 6-phosphate (R02060, EC 5.4.2.10). Catalysed by phosphogalactosamine/phosphoglucosamine mutase: BFU36_04880.
(3) alpha-D-Glucosamine 1-phosphate => N-Acetyl-alpha-D-glucosamine 1-phosphate. Acetyl-CoA + alpha-D-Glucosamine 1-phosphate <=> CoA + N-Acetyl-alpha-D-glucosamine 1-phosphate (R05332, EC 2.3.1.157). Catalysed by UDP-N-acetylglucosamine diphosphorylase / glucose-1-phosphate thymidylyltransferase / UDP-N-acetylgalactosamine diphosphorylase / glucosamine-1-phosphate N-acetyltransferase / galactosamine-1-phosphate N-acetyltransferase: BFU36_02350.
(4) N-Acetyl-alpha-D-glucosamine 1-phosphate => UDP-N-acetyl-alpha-D-glucosamine. UTP + N-Acetyl-alpha-D-glucosamine 1-phosphate <=> Diphosphate + UDP-N-acetyl-alpha-D-glucosamine (R00416, EC 2.7.7.23). Catalysed by UDP-N-acetylglucosamine diphosphorylase / glucose-1-phosphate thymidylyltransferase / UDP-N-acetylgalactosamine diphosphorylase / glucosamine-1-phosphate N-acetyltransferase / galactosamine-1-phosphate N-acetyltransferase: BFU36_02350.

GDP-Man biosynthesis, Man => GDP-Man (module M01015, partly present):
(1) D-Mannose => D-Mannose 6-phosphate. Reaction R01326. No gene is listed for this step.
(2) D-Mannose 6-phosphate <=> D-Mannose 1-phosphate (R01818, EC 5.4.2.8). Catalysed by phosphomannomutase / phosphoglucomutase: BFU36_04880.
(3) D-Mannose 1-phosphate => GDP-mannose. GTP + D-Mannose 1-phosphate <=> Diphosphate + GDP-mannose (R00885, EC 2.7.7.13). Catalysed by mannose-1-phosphate guanylyltransferase: BFU36_04240.

Further reactions:
* UDP-N-acetyl-2-amino-2-deoxy-D-glucuronate => UDP-2-acetamido-2-deoxy-alpha-D-ribo-hex-3-uluronate. UDP-N-acetyl-2-amino-2-deoxy-D-glucuronate + NAD+ <=> UDP-2-acetamido-2-deoxy-alpha-D-ribo-hex-3-uluronate + NADH + H+ (R10140, EC 1.1.1.335). Catalysed by UDP-N-acetyl-2-amino-2-deoxyglucuronate dehydrogenase: BFU36_07240.
* alpha-D-Glucose 6-phosphate => D-Glucose 1-phosphate. D-Glucose 1-phosphate <=> alpha-D-Glucose 6-phosphate (R00959, EC 5.4.2.2). Catalysed by phosphomannomutase / phosphoglucomutase: BFU36_04880.
* UDP-glucose <=> UDP-alpha-D-galactose (R00291, EC 5.1.3.2). Catalysed by UDP-glucose 4-epimerase: BFU36_05110.
* UDP-glucose => UDP-6-sulfoquinovose. UDP-glucose + Sulfite <=> UDP-6-sulfoquinovose + H2O (R05775, EC 3.13.1.1). Catalysed by UDP-sulfoquinovose synthase: BFU36_09445.

Modules complete in this genome:
* dTDP-L-Rha biosynthesis, Glc-1P => dTDP-L-Rha (M00793)
* UDP-GlcNAc biosynthesis, prokaryotes, Fru-6P => UDP-GlcNAc (M00909)
* UDP-GalNAc biosynthesis, Fru-6P => UDP-GalNAc (M01002)
